# Naphthalene degradation - Rahnella aceris ZF458
KEGG pathway race00626
Organism: Rahnella aceris ZF458 (Prokaryotes > Bacteria > Enterobacteria > Rahnella)
Projected from a reference pathway through KEGG orthologs, so not all of it need apply to this organism.
Class: Metabolism > Xenobiotics biodegradation and metabolism

[Reactions]
- 1-Hydroxymethylnaphthalene => 1-Naphthaldehyde. 1-Hydroxymethylnaphthalene + NAD+ <=> 1-Naphthaldehyde + NADH + H+ (R06917, EC 1.1.1.1). Catalysed by S-(hydroxymethyl)glutathione dehydrogenase / alcohol dehydrogenase: JHW33_01510; acetaldehyde dehydrogenase / alcohol dehydrogenase: adhE (JHW33_03965); alcohol dehydrogenase: fucO (JHW33_13450), JHW33_24695.
- (2-Naphthyl)methanol => 2-Naphthaldehyde. (2-Naphthyl)methanol + NAD+ <=> 2-Naphthaldehyde + NADH + H+ (R06927, EC 1.1.1.1). Catalysed by S-(hydroxymethyl)glutathione dehydrogenase / alcohol dehydrogenase: JHW33_01510; acetaldehyde dehydrogenase / alcohol dehydrogenase: adhE; alcohol dehydrogenase: fucO, JHW33_24695.
